# Cardiolipin Biosynthesis CL(10:0/10:0/11:0/i-13:0) (SMP0175330, PW177022)

Organism: Homo sapiens
Category: Metabolic

## Description
Cardiolipin (CL) is an important component of the inner mitochondrial membrane where it constitutes about 20% of the total lipid composition. It is essential for the optimal function of numerous enzymes that are involved in mitochondrial energy metabolism (Wikipedia). Cardiolipin biosynthesis occurs mainly in the mitochondria, but there also exists an alternative synthesis route for CDP-diacylglycerol that takes place in the endoplasmic reticulum. This second route may supplement this pathway. All membrane-localized enzymes are coloured dark green in the image. First, dihydroxyacetone phosphate (or glycerone phosphate) from glycolysis is used by the cytosolic enzyme glycerol-3-phosphate dehydrogenase [NAD(+)] to synthesize sn-glycerol 3-phosphate. Second, the mitochondrial outer membrane enzyme glycerol-3-phosphate acyltransferase esterifies an acyl-group to the sn-1 position of sn-glycerol 3-phosphate to form 1-acyl-sn-glycerol 3-phosphate (lysophosphatidic acid or LPA). Third, the enzyme 1-acyl-sn-glycerol-3-phosphate acyltransferase converts LPA into phosphatidic acid (PA or 1,2-diacyl-sn-glycerol 3-phosphate) by esterifying an acyl-group to the sn-2 position of the glycerol backbone. PA is then transferred to the inner mitochondrial membrane to continue cardiolipin synthesis. Fourth, magnesium-dependent phosphatidate cytidylyltransferase catalyzes the conversion of PA into CDP-diacylglycerol. Fifth, CDP-diacylglycerol--glycerol-3-phosphate 3-phosphatidyltransferase synthesizes phosphatidylglycerophosphate (PGP). Sixth, phosphatidylglycerophosphatase and protein-tyrosine phosphatase dephosphorylates PGP to form phosphatidylglycerol (PG). Last, cardiolipin synthase catalyzes the synthesis of cardiolipin by transferring a phosphatidyl group from a second CDP-diacylglycerol to PG. It requires a divalent metal cation cofactor.

## Proteins
Glycerol-3-phosphate dehydrogenase [NAD(+)], cytoplasmic (GPD1, P21695); 1-Acyl-sn-glycerol-3-phosphate acyltransferase epsilon (AGPAT5, Q9NUQ2); Phosphatidate cytidylyltransferase 2 (CDS2, O95674); CDP-diacylglycerol--glycerol-3-phosphate 3-phosphatidyltransferase, mitochondrial (PGS1, Q32NB8); Phosphatidylglycerophosphatase and protein-tyrosine phosphatase 1 (PTPMT1, Q8WUK0); Cardiolipin synthase (CRLS1, Q9UJA2); Glycerol-3-phosphate acyltransferase

## Genes in the diagram
GPAM

## Metabolites
CDP-DG(10:0/10:0); Coenzyme A; Cytidine monophosphate; Cytidine triphosphate; Decanoyl-CoA; Dihydroxyacetone phosphate; Glycerol 3-phosphate; Hydrogen Ion; LysoPA(10:0/0:0); NAD; NADH; PA(10:0/10:0); PG(16:0/16:0); PGP(10:0/10:0); Phosphate; Pyrophosphate; Water

## Reactions among these elements
1. Dihydroxyacetone phosphate + NADH => Glycerol 3-phosphate + NAD; catalyst: Glycerol-3-phosphate dehydrogenase [NAD(+)], cytoplasmic (GPD1)
2. Decanoyl-CoA + Glycerol 3-phosphate => Coenzyme A + LysoPA(10:0/0:0); catalyst: Glycerol-3-phosphate acyltransferase (GPAM), glycerol-3-phosphate acyltransferase
3. LysoPA(10:0/0:0) + Decanoyl-CoA => Coenzyme A + PA(10:0/10:0); catalyst: 1-Acyl-sn-glycerol-3-phosphate acyltransferase epsilon

## References
PMID 16678169, PMID 21173190, PMID 22409430, PMID 18238778, PMID 16460752, PMID 24549054, PMID 7772607, PMID 14702039, PMID 17974005